A KEGG organism pathway
Organism: Thermoanaerobacterium thermosaccharolyticum M0795 (Prokaryotes > Bacteria > Clostridia > Thermoanaerobacterium) (part 2 of 2)
Genes are placed on KEGG's reference pathway by orthology. The organism may not use every step.

Further reactions:
trans,trans-Farnesyl diphosphate <=> di-trans,poly-cis-Undecaprenyl diphosphate. trans,trans-Farnesyl diphosphate + 8 Isopentenyl diphosphate <=> di-trans,poly-cis-Undecaprenyl diphosphate + 8 Diphosphate (R06447, EC 2.5.1.31). Catalysed by undecaprenyl diphosphate synthase: Thethe_01210, Thethe_01385.
Acyl-carrier protein + Malonyl-CoA <=> Malonyl-[acyl-carrier protein]. Malonyl-CoA + Acyl-carrier protein <=> CoA + Malonyl-[acyl-carrier protein] (R01626, EC 2.3.1.39). Catalysed by [acyl-carrier-protein] S-malonyltransferase: Thethe_01460.
cis-beta-D-Glucosyl-2-hydroxycinnamate <=> cis-2-Hydroxycinnamate. cis-beta-D-Glucosyl-2-hydroxycinnamate + H2O <=> cis-2-Hydroxycinnamate + D-Glucose (R04998, EC 3.2.1.21). Catalysed by beta-glucosidase: Thethe_00913; beta-glucosidase: Thethe_01826.
Malonyl-CoA <=> Dodecanoyl-[acyl-carrier protein]. Malonyl-CoA + Acetyl-CoA <=> Dodecanoyl-[acyl-carrier protein] (R11671). Catalysed by 3-oxoacyl-[acyl-carrier protein] reductase: Thethe_00058, Thethe_01459; [acyl-carrier-protein] S-malonyltransferase: Thethe_01460.
L-Aspartate <=> Oxaloacetate. L-Aspartate + 2-Oxoglutarate <=> Oxaloacetate + L-Glutamate (R00355, EC 2.6.1.1). Catalysed by aspartate aminotransferase: Thethe_01345.
Phosphoenolpyruvate + Glycerone <=> Pyruvate + Glycerone phosphate (R01012, EC 2.7.1.121). Catalysed by phosphoenolpyruvate---glycerone phosphotransferase subunit DhaK: Thethe_00588.
Glycerone phosphate <=> sn-Glycerol 1-phosphate. sn-Glycerol 1-phosphate + NAD+ <=> Glycerone phosphate + NADH + H+ (R05679, EC 1.1.1.261). Catalysed by glycerol-1-phosphate dehydrogenase [NAD(P)+]: Thethe_00665.
Glycerone phosphate <=> sn-Glycerol 1-phosphate. sn-Glycerol 1-phosphate + NADP+ <=> Glycerone phosphate + NADPH + H+ (R05680, EC 1.1.1.261). Catalysed by glycerol-1-phosphate dehydrogenase [NAD(P)+]: Thethe_00665.
Pyruvate <=> Phosphoenolpyruvate. ATP + Pyruvate <=> ADP + Phosphoenolpyruvate (R00200, EC 2.7.1.40). Catalysed by pyruvate kinase: Thethe_00749.
Pyruvate <=> Acetyl-CoA. Pyruvate + CoA + NAD+ <=> Acetyl-CoA + CO2 + NADH + H+ (R00209, EC 1.2.1.104). Catalysed by dihydrolipoyl dehydrogenase: Thethe_01963.
Pyruvate <=> Acetyl-CoA. 2 Reduced ferredoxin + Acetyl-CoA + CO2 + 2 H+ <=> 2 Oxidized ferredoxin + Pyruvate + CoA (R01196, EC 1.2.7.1, 1.2.7.11). Catalysed by 2-oxoglutarate/2-oxoacid ferredoxin oxidoreductase subunit alpha: Thethe_00485, Thethe_02644; 2-oxoglutarate/2-oxoacid ferredoxin oxidoreductase subunit beta: Thethe_00486, Thethe_02645; pyruvate-ferredoxin/flavodoxin oxidoreductase: Thethe_00286, Thethe_02325.
4-Coumarate <=> 4-Hydroxystyrene. 4-Coumarate <=> 4-Hydroxystyrene + CO2 (R02952, EC 4.1.1.102). Catalysed by flavin prenyltransferase: Thethe_01646.
L-Tyrosine <=> 3-(4-Hydroxyphenyl)pyruvate. L-Tyrosine + 2-Oxoglutarate <=> 3-(4-Hydroxyphenyl)pyruvate + L-Glutamate (R00734, EC 2.6.1.1, 2.6.1.9). Catalysed by aspartate aminotransferase: Thethe_01345; histidinol-phosphate aminotransferase: Thethe_00558.
Dimethylallyl diphosphate <=> tRNA containing 6-isopentenyladenosine. Dimethylallyl diphosphate + tRNA adenine <=> Diphosphate + tRNA containing 6-isopentenyladenosine (R01122, EC 2.5.1.75). Catalysed by tRNA dimethylallyltransferase: Thethe_01335.
Dimethylallyl diphosphate <=> 1-Hydroxy-2-methyl-2-butenyl 4-diphosphate. Dimethylallyl diphosphate + 2 Oxidized ferredoxin + H2O <=> 1-Hydroxy-2-methyl-2-butenyl 4-diphosphate + 2 Reduced ferredoxin + 2 H+ (R08210, EC 1.17.7.4). Catalysed by 4-hydroxy-3-methylbut-2-en-1-yl diphosphate reductase: Thethe_01327.
2-Oxoglutarate <=> Succinyl-CoA. 2 Reduced ferredoxin + Succinyl-CoA + CO2 + 2 H+ <=> 2 Oxidized ferredoxin + 2-Oxoglutarate + CoA (R01197, EC 1.2.7.11, 1.2.7.3). Catalysed by 2-oxoglutarate/2-oxoacid ferredoxin oxidoreductase subunit alpha: Thethe_00485, Thethe_02644; 2-oxoglutarate/2-oxoacid ferredoxin oxidoreductase subunit beta: Thethe_00486, Thethe_02645; 2-oxoglutarate ferredoxin oxidoreductase subunit delta: Thethe_00484; 2-oxoglutarate ferredoxin oxidoreductase subunit gamma: Thethe_00487.
2-Oxoglutarate <=> Succinyl-CoA. 2-Oxoglutarate + CoA + NAD+ <=> Succinyl-CoA + CO2 + NADH + H+ (R08549, EC 1.2.1.105). Catalysed by dihydrolipoyl dehydrogenase: Thethe_01963.
L-Glutamate <=> 2-Oxoglutarate. 2 L-Glutamate + NADP+ <=> L-Glutamine + 2-Oxoglutarate + NADPH + H+ (R00114, EC 1.4.1.13). Catalysed by glutamate synthase (NADPH) small chain: Thethe_01103.
L-Glutamate <=> L-Glutamyl 5-phosphate. ATP + L-Glutamate <=> ADP + L-Glutamyl 5-phosphate (R00239, EC 2.7.2.11). Catalysed by glutamate 5-kinase: Thethe_01256.
L-Glutamate <=> N-Acetyl-L-glutamate. Acetyl-CoA + L-Glutamate <=> CoA + N-Acetyl-L-glutamate (R00259, EC 2.3.1.1). Catalysed by glutamate N-acetyltransferase / amino-acid N-acetyltransferase: Thethe_00238.
N-Acetyl-L-glutamate <=> N-Acetyl-L-glutamate 5-phosphate. ATP + N-Acetyl-L-glutamate <=> ADP + N-Acetyl-L-glutamate 5-phosphate (R02649, EC 2.7.2.8). Catalysed by acetylglutamate kinase: Thethe_00239.
3-Phospho-D-glycerate <=> 3-Phospho-D-glyceroyl phosphate. ATP + 3-Phospho-D-glycerate <=> ADP + 3-Phospho-D-glyceroyl phosphate (R01512, EC 2.7.2.3). Catalysed by phosphoglycerate kinase: Thethe_02042.
3-Phospho-D-glycerate <=> 3-Phosphonooxypyruvate. 3-Phospho-D-glycerate + NAD+ <=> 3-Phosphonooxypyruvate + NADH + H+ (R01513, EC 1.1.1.95). Catalysed by D-3-phosphoglycerate dehydrogenase / 2-oxoglutarate reductase: Thethe_02137, Thethe_02634.
L-Serine <=> Pyruvate. L-Serine <=> Pyruvate + Ammonia (R00220, EC 4.3.1.17). Catalysed by L-serine dehydratase: Thethe_01636, Thethe_01637.
L-Serine <=> O-Phospho-L-serine. O-Phospho-L-serine + H2O <=> L-Serine + Orthophosphate (R00582, EC 3.1.3.3). Catalysed by phosphoserine phosphatase: Thethe_01322.
L-Cystathionine <=> L-Homocysteine. L-Cystathionine + H2O <=> L-Homocysteine + Ammonia + Pyruvate (R01286, EC 4.4.1.13). Catalysed by cysteine-S-conjugate beta-lyase: Thethe_01589; cysteine-S-conjugate beta-lyase: Thethe_01702.
L-Homocysteine <=> L-Methionine. 5-Methyltetrahydrofolate + L-Homocysteine <=> Tetrahydrofolate + L-Methionine (R00946, EC 2.1.1.13). Catalysed by 5-methyltetrahydrofolate--homocysteine methyltransferase: Thethe_00792.
2-(2'-Methylthio)ethylmalic acid <=> 3-(2'-Methylthio)ethylmalic acid (R08620, EC 4.2.1.170). Catalysed by 3-isopropylmalate/(R)-2-methylmalate dehydratase large subunit: Thethe_00015.
2-Oxo-5-methylthiopentanoic acid <=> Homomethionine. 2-Oxo-5-methylthiopentanoic acid + L-Amino acid <=> Homomethionine + 2-Oxo acid (R08622, EC 2.6.1.-). Catalysed by branched-chain amino acid aminotransferase: Thethe_01112.
D-Glycerate <=> 2-Phospho-D-glycerate. D-Glycerate + ATP <=> 2-Phospho-D-glycerate + ADP (R08572, EC 2.7.1.165). Catalysed by glycerate 2-kinase: Thethe_02636.
2-Phospho-D-glycerate <=> Phosphoenolpyruvate. 2-Phospho-D-glycerate <=> Phosphoenolpyruvate + H2O (R00658, EC 4.2.1.11). Catalysed by enolase 1/2/3: Thethe_02039.
2-Phospho-D-glycerate <=> 3-Phospho-D-glycerate (R01518, EC 5.4.2.12). Catalysed by 2,3-bisphosphoglycerate-independent phosphoglycerate mutase: Thethe_02040.
Ammonia <=> Carbamoyl phosphate. ATP + Ammonia + HCO3- <=> ADP + Carbamoyl phosphate + H2O (R00150, EC 2.7.2.2). Catalysed by carbamate kinase: Thethe_02236.
Ammonia <=> L-Glutamine. L-Glutamine + H2O <=> L-Glutamate + Ammonia (R00256, EC 6.3.5.5). Catalysed by carbamoyl-phosphate synthase large subunit: Thethe_00242; carbamoyl-phosphate synthase small subunit: Thethe_00241.
L-Proline <=> (S)-1-Pyrroline-5-carboxylate. L-Proline + NAD+ <=> (S)-1-Pyrroline-5-carboxylate + NADH + H+ (R01248, EC 1.5.1.2). Catalysed by pyrroline-5-carboxylate reductase: Thethe_01337.
L-Proline <=> (S)-1-Pyrroline-5-carboxylate. L-Proline + NADP+ <=> (S)-1-Pyrroline-5-carboxylate + NADPH + H+ (R01251, EC 1.5.1.2). Catalysed by pyrroline-5-carboxylate reductase: Thethe_01337.
Phosphatidate <=> CDP-diacylglycerol. CTP + Phosphatidate <=> Diphosphate + CDP-diacylglycerol (R01799, EC 2.7.7.41). Catalysed by phosphatidate cytidylyltransferase: Thethe_01384.
Phosphatidate <=> 1-Acyl-sn-glycerol 3-phosphate. Phosphatidate + CoA <=> 1-Acyl-sn-glycerol 3-phosphate + Acyl-CoA (R02241, EC 2.3.1.51). Catalysed by 1-acyl-sn-glycerol-3-phosphate acyltransferase: Thethe_00488, Thethe_01326, Thethe_02106.
1,2-Diacyl-sn-glycerol <=> Phosphatidate. ATP + 1,2-Diacyl-sn-glycerol <=> ADP + Phosphatidate (R02240, EC 2.7.1.107). Catalysed by diacylglycerol kinase (ATP): Thethe_01150.
ADP <=> ATP. ATP + NDP <=> ADP + Nucleoside triphosphate (R00331, EC 2.7.4.6). Catalysed by nucleoside-diphosphate kinase: Thethe_00982.
L-Glutamate 5-semialdehyde <=> L-Glutamyl 5-phosphate. L-Glutamate 5-semialdehyde + Orthophosphate + NADP+ <=> L-Glutamyl 5-phosphate + NADPH + H+ (R03313, EC 1.2.1.41). Catalysed by glutamate-5-semialdehyde dehydrogenase: Thethe_01257.
N-Acetyl-L-glutamate 5-semialdehyde <=> N-Acetyl-L-glutamate 5-phosphate. N-Acetyl-L-glutamate 5-semialdehyde + Orthophosphate + NADP+ <=> N-Acetyl-L-glutamate 5-phosphate + NADPH + H+ (R03443, EC 1.2.1.38). Catalysed by N-acetyl-gamma-glutamyl-phosphate reductase: Thethe_00237.
S-Adenosylmethioninamine + Putrescine <=> Spermidine. S-Adenosylmethioninamine + Putrescine <=> 5'-Methylthioadenosine + Spermidine (R01920, EC 2.5.1.16). Catalysed by spermidine synthase: Thethe_01315.
sn-Glycerol 3-phosphate <=> Glycerone phosphate. sn-Glycerol 3-phosphate + NAD+ <=> Glycerone phosphate + NADH + H+ (R00842, EC 1.1.1.94). Catalysed by glycerol-3-phosphate dehydrogenase (NAD(P)+): Thethe_01750.
sn-Glycerol 3-phosphate <=> Glycerone phosphate. sn-Glycerol 3-phosphate + NADP+ <=> Glycerone phosphate + NADPH + H+ (R00844, EC 1.1.1.94). Catalysed by glycerol-3-phosphate dehydrogenase (NAD(P)+): Thethe_01750.
sn-Glycerol 3-phosphate <=> Glycerone phosphate. sn-Glycerol 3-phosphate + FAD <=> Glycerone phosphate + FADH2 (R00848, EC 1.1.5.3). Catalysed by glycerol-3-phosphate dehydrogenase: Thethe_00584.
sn-Glycerol 3-phosphate <=> 1-Acyl-sn-glycerol 3-phosphate. Acyl phosphate + sn-Glycerol 3-phosphate <=> 1-Acyl-sn-glycerol 3-phosphate + Orthophosphate (R12241, EC 2.3.1.275). Catalysed by acyl phosphate:glycerol-3-phosphate acyltransferase: Thethe_00578, Thethe_01751.
D-Ribulose 5-phosphate <=> D-Xylulose 5-phosphate (R01529, EC 5.1.3.1). Catalysed by ribulose-phosphate 3-epimerase: Thethe_01484.
D-Fructose 6-phosphate <=> D-Fructose 1,6-bisphosphate. ATP + D-Fructose 6-phosphate <=> ADP + D-Fructose 1,6-bisphosphate (R00756, EC 2.7.1.11). Catalysed by 6-phosphofructokinase 1: Thethe_00748, Thethe_02523.
D-Fructose 1,6-bisphosphate <=> Glycerone phosphate + D-Glyceraldehyde 3-phosphate (R01068, EC 4.1.2.13). Catalysed by fructose-bisphosphate aldolase, class II: Thethe_00905, Thethe_00906, Thethe_01737, Thethe_02139, Thethe_02593.
D-Glyceraldehyde 3-phosphate <=> Glycerone phosphate (R01015, EC 5.3.1.1). Catalysed by triosephosphate isomerase (TIM): Thethe_02041.
D-Glyceraldehyde 3-phosphate <=> 3-Phospho-D-glyceroyl phosphate. D-Glyceraldehyde 3-phosphate + Orthophosphate + NAD+ <=> 3-Phospho-D-glyceroyl phosphate + NADH + H+ (R01061, EC 1.2.1.12). Catalysed by glyceraldehyde 3-phosphate dehydrogenase (phosphorylating): Thethe_02043.
D-Glyceraldehyde 3-phosphate + D-Fructose 6-phosphate <=> D-Erythrose 4-phosphate + D-Xylulose 5-phosphate. D-Fructose 6-phosphate + D-Glyceraldehyde 3-phosphate <=> D-Erythrose 4-phosphate + D-Xylulose 5-phosphate (R01067, EC 2.2.1.1). Catalysed by transketolase: Thethe_01200, Thethe_02142, Thethe_02143, Thethe_02525, Thethe_02526.
D-Glyceraldehyde 3-phosphate + Sedoheptulose 7-phosphate <=> D-Xylulose 5-phosphate + D-Ribose 5-phosphate. Sedoheptulose 7-phosphate + D-Glyceraldehyde 3-phosphate <=> D-Ribose 5-phosphate + D-Xylulose 5-phosphate (R01641, EC 2.2.1.1). Catalysed by transketolase: Thethe_01200, Thethe_02142, Thethe_02143, Thethe_02525, Thethe_02526.
D-Ribose 5-phosphate <=> 5-Phospho-alpha-D-ribose 1-diphosphate. ATP + D-Ribose 5-phosphate <=> AMP + 5-Phospho-alpha-D-ribose 1-diphosphate (R01049, EC 2.7.6.1). Catalysed by ribose-phosphate pyrophosphokinase: Thethe_00177.
D-Ribose 5-phosphate <=> D-Ribulose 5-phosphate (R01056, EC 5.3.1.6). Catalysed by ribose 5-phosphate isomerase B: Thethe_02141, Thethe_02582.
D-Glyceraldehyde 3-phosphate + Sedoheptulose 7-phosphate <=> D-Erythrose 4-phosphate + D-Fructose 6-phosphate. Sedoheptulose 7-phosphate + D-Glyceraldehyde 3-phosphate <=> D-Erythrose 4-phosphate + D-Fructose 6-phosphate (R08575, EC 2.2.1.2). Catalysed by transaldolase: Thethe_02592.
2-Oxoadipate <=> Glutaryl-CoA. 2-Oxoadipate + CoA + NAD+ <=> Glutaryl-CoA + CO2 + NADH + H+ (R01933, EC 1.2.1.-). Catalysed by dihydrolipoyl dehydrogenase: Thethe_01963.
Deacetylcephalosporin C <=> Cephalosporin C. Cephalosporin C + H2O <=> Deacetylcephalosporin C + Acetate (R03062, EC 3.1.1.41). Catalysed by cephalosporin-C deacetylase: Thethe_00944.
Indole <=> L-Tryptophan. L-Serine + Indole <=> L-Tryptophan + H2O (R00674, EC 4.2.1.20). Catalysed by tryptophan synthase alpha chain: Thethe_01183; tryptophan synthase beta chain: Thethe_01182.
S-Adenosyl-L-methionine <=> S-Adenosylmethioninamine. S-Adenosyl-L-methionine + H+ <=> S-Adenosylmethioninamine + CO2 (R00178, EC 4.1.1.50). Catalysed by S-adenosylmethionine decarboxylase: Thethe_01329.
L-Arginine <=> L-Citrulline. L-Arginine + H2O <=> L-Citrulline + Ammonia (R00552, EC 3.5.3.6). Catalysed by arginine deiminase: Thethe_00086.
L-Arginine <=> Agmatine. L-Arginine <=> Agmatine + CO2 (R00566, EC 4.1.1.19). Catalysed by arginine decarboxylase: Thethe_00197, Thethe_01614.
Agmatine <=> Putrescine. Agmatine + H2O <=> Putrescine + Urea (R01157, EC 3.5.3.11). Catalysed by agmatinase: Thethe_01316.
Prephenate <=> 3-(4-Hydroxyphenyl)pyruvate. Prephenate + NAD+ <=> 3-(4-Hydroxyphenyl)pyruvate + CO2 + NADH + H+ (R01728, EC 1.3.1.12). Catalysed by prephenate dehydrogenase: Thethe_01631.
Isocitrate <=> Oxalosuccinate. Isocitrate + NADP+ <=> Oxalosuccinate + NADPH + H+ (R01899, EC 1.1.1.42). Catalysed by isocitrate dehydrogenase: Thethe_02326.
Oxalosuccinate <=> 2-Oxoglutarate. Oxalosuccinate <=> 2-Oxoglutarate + CO2 (R00268, EC 1.1.1.42). Catalysed by isocitrate dehydrogenase: Thethe_02326.
(S)-Malate <=> Fumarate. (S)-Malate <=> Fumarate + H2O (R01082, EC 4.2.1.2). Catalysed by fumarate hydratase subunit alpha: Thethe_00067; fumarate hydratase subunit beta: Thethe_00068.
D-Glucose 1-phosphate <=> alpha-D-Glucose 6-phosphate (R00959, EC 5.4.2.2). Catalysed by phosphomannomutase / phosphoglucomutase: Thethe_00968.
alpha-D-Glucose 6-phosphate <=> beta-D-Glucose 6-phosphate (R02739, EC 5.3.1.9). Catalysed by glucose-6-phosphate isomerase: Thethe_00781.
beta-D-Glucose 6-phosphate <=> D-Glucono-1,5-lactone 6-phosphate. beta-D-Glucose 6-phosphate + NADP+ <=> D-Glucono-1,5-lactone 6-phosphate + NADPH + H+ (R02736, EC 1.1.1.363, 1.1.1.49). Catalysed by glucose-6-phosphate 1-dehydrogenase: Thethe_01641.
6-Phospho-D-gluconate <=> D-Ribulose 5-phosphate. 6-Phospho-D-gluconate + NADP+ <=> D-Ribulose 5-phosphate + CO2 + NADPH + H+ (R01528, EC 1.1.1.44). Catalysed by 6-phosphogluconate dehydrogenase: Thethe_02438.
6-Phospho-D-gluconate <=> D-Ribulose 5-phosphate. 6-Phospho-D-gluconate + NAD+ <=> D-Ribulose 5-phosphate + CO2 + NADH + H+ (R10221, EC 1.1.1.343). Catalysed by 6-phosphogluconate dehydrogenase: Thethe_02438.
beta-D-Glucose 6-phosphate <=> D-Glucono-1,5-lactone 6-phosphate. beta-D-Glucose 6-phosphate + NAD+ <=> D-Glucono-1,5-lactone 6-phosphate + NADH + H+ (R10907, EC 1.1.1.363). Catalysed by glucose-6-phosphate 1-dehydrogenase: Thethe_01641.
alpha-D-Glucose 6-phosphate <=> beta-D-Fructose 6-phosphate (R02740, EC 5.3.1.9). Catalysed by glucose-6-phosphate isomerase: Thethe_00781.
alpha-D-Glucose 6-phosphate <=> D-Fructose 6-phosphate (R13199, EC 5.3.1.9). Catalysed by glucose-6-phosphate isomerase: Thethe_00781.
D-Glucose 1-phosphate <=> D-Glucose 6-phosphate (R08639, EC 5.4.2.2). Catalysed by phosphomannomutase / phosphoglucomutase: Thethe_00968.
D-Glucose 6-phosphate <=> D-Glucose. ATP + D-Glucose <=> ADP + D-Glucose 6-phosphate (R00299, EC 2.7.1.2). Catalysed by glucokinase: Thethe_00073, Thethe_00638, Thethe_01906.
D-Gluconic acid <=> 6-Phospho-D-gluconate. ATP + D-Gluconic acid <=> ADP + 6-Phospho-D-gluconate (R01737, EC 2.7.1.12). Catalysed by gluconokinase: Thethe_02439.
D-Glucose 6-phosphate <=> D-Fructose 6-phosphate (R00771, EC 5.3.1.9). Catalysed by glucose-6-phosphate isomerase: Thethe_00781.
Starch <=> Maltose + Dextrin. Starch <=> Dextrin + Maltose (R02112, EC 3.2.1.133). Catalysed by cyclomaltodextrinase / maltogenic alpha-amylase / neopullulanase: Thethe_00741.
Maltodextrin <=> Maltose. Maltodextrin + H2O <=> Maltose (R11262, EC 3.2.1.133). Catalysed by cyclomaltodextrinase / maltogenic alpha-amylase / neopullulanase: Thethe_00741.
L-Homoserine <=> O-Succinyl-L-homoserine. Succinyl-CoA + L-Homoserine <=> CoA + O-Succinyl-L-homoserine (R01777, EC 2.3.1.46). Catalysed by homoserine O-succinyltransferase/O-acetyltransferase: Thethe_00691.
Succinate <=> Succinyl-CoA. Succinyl-CoA + Acetate <=> Acetyl-CoA + Succinate (R10343, EC 2.8.3.18). Catalysed by succinyl-CoA:acetate CoA-transferase: Thethe_01662.
L-Threonine <=> Glycine. L-Threonine <=> Glycine + Acetaldehyde (R00751, EC 4.1.2.48). Catalysed by threonine aldolase: Thethe_00215.
Aminofructose 6-phosphate <=> Iminoerythrose 4-phosphate. Aminofructose 6-phosphate + D-Ribose 5-phosphate <=> Iminoerythrose 4-phosphate + Sedoheptulose 7-phosphate (R06590, EC 2.2.1.1). Catalysed by transketolase: Thethe_01200, Thethe_02142, Thethe_02143, Thethe_02525, Thethe_02526.
AMP <=> ADP. ATP + AMP <=> 2 ADP (R00127, EC 2.7.4.3). Catalysed by adenylate kinase: Thethe_00404.
IMP <=> 1-(5'-Phosphoribosyl)-5-formamido-4-imidazolecarboxamide. IMP + H2O <=> 1-(5'-Phosphoribosyl)-5-formamido-4-imidazolecarboxamide (R01127, EC 3.5.4.10). Catalysed by phosphoribosylaminoimidazolecarboxamide formyltransferase / IMP cyclohydrolase: Thethe_02187.
IMP <=> Xanthosine 5'-phosphate. IMP + NAD+ + H2O <=> Xanthosine 5'-phosphate + NADH + H+ (R01130, EC 1.1.1.205). Catalysed by IMP dehydrogenase: Thethe_02195.
Xanthosine 5'-phosphate <=> Xanthine. Xanthosine 5'-phosphate + Diphosphate <=> Xanthine + 5-Phospho-alpha-D-ribose 1-diphosphate (R02142, EC 2.4.2.8). Catalysed by hypoxanthine phosphoribosyltransferase: Thethe_00308.
Xanthosine 5'-phosphate <=> Xanthosine. Xanthosine 5'-phosphate + H2O <=> Xanthosine + Orthophosphate (R02719, EC 3.1.3.5). Catalysed by 5'/3'-nucleotidase: Thethe_01320; 2',3'-cyclic-nucleotide 2'-phosphodiesterase / 3'-nucleotidase / 5'-nucleotidase: Thethe_02396.
Xanthosine <=> Xanthine. Xanthosine + Orthophosphate <=> Xanthine + alpha-D-Ribose 1-phosphate (R02297, EC 2.4.2.1). Catalysed by purine-nucleoside phosphorylase: Thethe_02027.
Sulfate <=> Adenylyl sulfate. ATP + Sulfate <=> Diphosphate + Adenylyl sulfate (R00529, EC 2.7.7.4). Catalysed by sulfate adenylyltransferase subunit 1: Thethe_01560; sulfate adenylyltransferase subunit 2: Thethe_01561.
L-Asparagine <=> L-Aspartate. ATP + L-Aspartate + L-Glutamine + H2O <=> AMP + Diphosphate + L-Asparagine + L-Glutamate (R00578, EC 6.3.5.4). Catalysed by asparagine synthase (glutamine-hydrolysing): Thethe_01828.
(S)-Lactate <=> Pyruvate. (S)-Lactate + NAD+ <=> Pyruvate + NADH + H+ (R00703, EC 1.1.1.27). Catalysed by L-lactate dehydrogenase: Thethe_02460.
Ethanol <=> Acetaldehyde. Ethanol + NAD+ <=> Acetaldehyde + NADH + H+ (R00754, EC 1.1.1.1). Catalysed by alcohol dehydrogenase: Thethe_00467; acetaldehyde dehydrogenase / alcohol dehydrogenase: Thethe_02686.
5-Phosphoribosylamine <=> 5-Phospho-alpha-D-ribose 1-diphosphate. 5-Phosphoribosylamine + Diphosphate + L-Glutamate <=> L-Glutamine + 5-Phospho-alpha-D-ribose 1-diphosphate + H2O (R01072, EC 2.4.2.14). Catalysed by amidophosphoribosyltransferase: Thethe_02190.
L-Leucine <=> 4-Methyl-2-oxopentanoate. L-Leucine + 2-Oxoglutarate <=> 4-Methyl-2-oxopentanoate + L-Glutamate (R01090, EC 2.6.1.42). Catalysed by branched-chain amino acid aminotransferase: Thethe_01112.
Butanoyl-CoA <=> Crotonoyl-CoA. Butanoyl-CoA + FAD <=> FADH2 + Crotonoyl-CoA (R01175, EC 1.3.8.1). Catalysed by butyryl-CoA dehydrogenase: Thethe_01667.
beta-D-Glucose <=> beta-D-Glucose 6-phosphate. ATP + beta-D-Glucose <=> ADP + beta-D-Glucose 6-phosphate (R01600, EC 2.7.1.2). Catalysed by glucokinase: Thethe_00073, Thethe_00638, Thethe_01906.
alpha-D-Glucose <=> alpha-D-Glucose 6-phosphate. ATP + alpha-D-Glucose <=> ADP + alpha-D-Glucose 6-phosphate (R01786, EC 2.7.1.2). Catalysed by glucokinase: Thethe_00073, Thethe_00638, Thethe_01906.
N-Acetylornithine <=> N-Acetyl-L-glutamate 5-semialdehyde. N-Acetylornithine + 2-Oxoglutarate <=> N-Acetyl-L-glutamate 5-semialdehyde + L-Glutamate (R02283, EC 2.6.1.11). Catalysed by acetylornithine/N-succinyldiaminopimelate aminotransferase: Thethe_00240.
Prunasin <=> Mandelonitrile. Prunasin + H2O <=> Mandelonitrile + D-Glucose (R02558, EC 3.2.1.21). Catalysed by beta-glucosidase: Thethe_00913; beta-glucosidase: Thethe_01826.
Prunasin <=> Amygdalin. Prunasin + D-Glucose <=> Amygdalin + H2O (R02985, EC 3.2.1.21). Catalysed by beta-glucosidase: Thethe_00913; beta-glucosidase: Thethe_01826.
(S)-3-Hydroxybutanoyl-CoA <=> Crotonoyl-CoA. (S)-3-Hydroxybutanoyl-CoA <=> Crotonoyl-CoA + H2O (R03026, EC 4.2.1.150). Catalysed by short-chain-enoyl-CoA hydratase: Thethe_01668.
(S)-2-Methylbutanoyl-CoA <=> 2-Methylbut-2-enoyl-CoA. (S)-2-Methylbutanoyl-CoA + Acceptor <=> 2-Methylbut-2-enoyl-CoA + Reduced acceptor (R03172, EC 1.3.8.1). Catalysed by butyryl-CoA dehydrogenase: Thethe_01667.
5-Phosphoribosylamine <=> 5'-Phosphoribosylglycinamide. ATP + 5-Phosphoribosylamine + Glycine <=> ADP + Orthophosphate + 5'-Phosphoribosylglycinamide (R04144, EC 6.3.4.13). Catalysed by phosphoribosylamine---glycine ligase: Thethe_02186.
5'-Phosphoribosylglycinamide <=> 5'-Phosphoribosyl-N-formylglycinamide. 10-Formyltetrahydrofolate + 5'-Phosphoribosylglycinamide <=> Tetrahydrofolate + 5'-Phosphoribosyl-N-formylglycinamide (R04325, EC 2.1.2.2). Catalysed by phosphoribosylglycinamide formyltransferase 1: Thethe_02188.
5'-Phosphoribosyl-N-formylglycinamide <=> 2-(Formamido)-N1-(5'-phosphoribosyl)acetamidine. ATP + 5'-Phosphoribosyl-N-formylglycinamide + L-Glutamine + H2O <=> ADP + Orthophosphate + 2-(Formamido)-N1-(5'-phosphoribosyl)acetamidine + L-Glutamate (R04463, EC 6.3.5.3). Catalysed by phosphoribosylformylglycinamidine synthase: Thethe_01613.
2-(Formamido)-N1-(5'-phosphoribosyl)acetamidine <=> Aminoimidazole ribotide. ATP + 2-(Formamido)-N1-(5'-phosphoribosyl)acetamidine <=> ADP + Orthophosphate + Aminoimidazole ribotide (R04208, EC 6.3.3.1). Catalysed by phosphoribosylformylglycinamidine cyclo-ligase: Thethe_02189.
5-Carboxyamino-1-(5-phospho-D-ribosyl)imidazole <=> 1-(5-Phospho-D-ribosyl)-5-amino-4-imidazolecarboxylate (R07405, EC 5.4.99.18). Catalysed by 5-(carboxyamino)imidazole ribonucleotide mutase: Thethe_02192.
1-(5-Phospho-D-ribosyl)-5-amino-4-imidazolecarboxylate <=> 1-(5'-Phosphoribosyl)-5-amino-4-(N-succinocarboxamide)-imidazole. ATP + 1-(5-Phospho-D-ribosyl)-5-amino-4-imidazolecarboxylate + L-Aspartate <=> ADP + Orthophosphate + 1-(5'-Phosphoribosyl)-5-amino-4-(N-succinocarboxamide)-imidazole (R04591, EC 6.3.2.6). Catalysed by phosphoribosylaminoimidazole-succinocarboxamide synthase: Thethe_02191.
1-(5'-Phosphoribosyl)-5-amino-4-(N-succinocarboxamide)-imidazole <=> 1-(5'-Phosphoribosyl)-5-amino-4-imidazolecarboxamide. 1-(5'-Phosphoribosyl)-5-amino-4-(N-succinocarboxamide)-imidazole <=> Fumarate + 1-(5'-Phosphoribosyl)-5-amino-4-imidazolecarboxamide (R04559, EC 4.3.2.2). Catalysed by adenylosuccinate lyase: Thethe_01344.
1-(5'-Phosphoribosyl)-5-amino-4-imidazolecarboxamide <=> 1-(5'-Phosphoribosyl)-5-formamido-4-imidazolecarboxamide. 10-Formyltetrahydrofolate + 1-(5'-Phosphoribosyl)-5-amino-4-imidazolecarboxamide <=> Tetrahydrofolate + 1-(5'-Phosphoribosyl)-5-formamido-4-imidazolecarboxamide (R04560, EC 2.1.2.3). Catalysed by phosphoribosylaminoimidazolecarboxamide formyltransferase / IMP cyclohydrolase: Thethe_02187.
Links Sinigrin and Sinigrin-6-phosphate. Sinigrin + Protein N(pi)-phospho-L-histidine <=> Sinigrin-6-phosphate + Protein histidine (R13791, EC 2.7.1.-). Catalysed by beta-glucoside PTS system EIICBA component: Thethe_00634.
UDP-glucose <=> D-Glucose 1-phosphate. UTP + D-Glucose 1-phosphate <=> Diphosphate + UDP-glucose (R00289, EC 2.7.7.9). Catalysed by UTP--glucose-1-phosphate uridylyltransferase: Thethe_00973, Thethe_02090.
D-Fructose <=> D-Fructose 6-phosphate. ATP + D-Fructose <=> ADP + D-Fructose 6-phosphate (R00760, EC 2.7.1.4). Catalysed by fructokinase: Thethe_00437.
Sucrose <=> D-Fructose. Sucrose + H2O <=> D-Fructose + D-Glucose (R00801, EC 3.2.1.20, 3.2.1.26). Catalysed by alpha-glucosidase: Thethe_00205; beta-fructofuranosidase: Thethe_00436, Thethe_01932.
Enzyme N6-(dihydrolipoyl)lysine + NAD+ <=> Enzyme N6-(lipoyl)lysine + NADH + H+ (R07618, EC 1.8.1.4). Catalysed by dihydrolipoyl dehydrogenase: Thethe_01963.
Sinigrin-6-phosphate + H2O <=> Allyl isothiocyanate + Sulfate + D-Glucose 6-phosphate (R13792, EC 3.2.1.86). Catalysed by 6-phospho-beta-glucosidase: Thethe_00635, Thethe_00652, Thethe_02409, Thethe_02474, Thethe_02482.

Other genes on the map:
Thethe_01157: pyruvate phosphate dikinase [K01006; EC 2.7.9.1]
Thethe_01463: fatty acid/phospholipid synthesis protein PlsX [K03621; EC 2.3.1.274]

The pathway described above: Biosynthesis of secondary metabolites - Thermoanaerobacterium thermosaccharolyticum M0795
KEGG pathway tto01110

Modules complete in this genome:
Valine/isoleucine biosynthesis, pyruvate => valine / 2-oxobutanoate => isoleucine (M00019)
Cysteine biosynthesis, serine => cysteine (M00021)
Shikimate pathway, phosphoenolpyruvate + erythrose-4P => chorismate (M00022)
Tryptophan biosynthesis, chorismate => tryptophan (M00023)
Histidine biosynthesis, PRPP => histidine (M00026)
Threonine biosynthesis, aspartate => homoserine => threonine (M00018)
Leucine biosynthesis, 2-oxoisovalerate => 2-oxoisocaproate (M00432)
